520.1019 (emmamglass/ProbioticsAndWomensHealth): Fatty acid biosynthesis
Organism: Bordetella pertussis
40 reactions and 53 genes.
The model file names no subsystems; reactions are grouped by the subsystem or pathway that their identifiers have in BiGG, VMH, KEGG or MetaCyc, so a group may be only a fragment of its pathway.
Identifiers like pstg:E8M01_23615 are KEGG genes, often of other species, which seem to stand in for this genome's matching genes.

1. (3R)-3-Hydroxypalmitoyl-[acyl-carrier-protein]:NADP+ oxidoreductase (rxn31257_c), EC 1.1.1.100, 2.3.1.85, 2.3.1.86
   NADP + 2 H+ + R-3-hydroxypalmitoyl-acyl-carrierprotein- <=> NADPH + 3-oxohexadecanoyl-acp  (cytosol)
   Genes: pstg:E8M01_23615 or bpe:BP0772 or bpc:BPTD_2844 or bpc:BPTD_0217 or bpe:BP1785 or bgm:CAL15_21985 or bpc:BPTD_1213 or tti:THITH_04725 or bpe:BP0466 or dwd:DSCW_59060 or prf:PeribacterA2_0813 or prh:LT40_02700 or bpe:BP2554 or psab:PSAB_23140 or nmv:NITMOv2_2002 or bpc:BPTD_1125 or ppul:RO07_11710 or hea:HL652_03045 or dwd:DSCW_59070 or bpe:BP1672 or bpc:BPTD_2793 or bpe:BP2441 or bpe:BP0813 or sti:Sthe_3439 or bpe:BP3010 or bpe:BP1668 or bpc:BPTD_1650 or bpe:BP0859 or bpe:BP1128

2. 3-oxoacyl-[acyl-carrier-protein] synthase (rxn31276_c), EC 2.3.1.179, 2.3.1.180, 2.3.1.41
   Myristoyl-ACP + Malonyl-acyl-carrierprotein- <=> CO2 + 3-oxohexadecanoyl-acp + ACP  (cytosol)
   Genes: fjo:Fjoh_4313 or bpe:BP2439

3. FabD (rxn30156_c), EC 2.3.1.39, 2.3.1.85, 2.3.1.86
   H+ + Malonyl-CoA + ACP <=> Malonyl-acyl-carrierprotein- + CoA  (cytosol)
   Genes: bpe:BP2442

4. 3-oxo-hexanoyl-[acyl-carrier protein] synthase (rxn38482_c), EC 2.3.1.179, 2.3.1.180, 2.3.1.41
   Butyryl-ACP + Malonyl-acyl-carrierprotein- <=> CO2 + 3-Oxohexanoyl-[acp] + ACP  (cytosol)
   Genes: fjo:Fjoh_4313 or bpe:BP2439

5. 3-Hydroxyhexanoyl-[Acyl-Carrier Protein] Reductase (rxn38484_c), EC 1.1.1.100, 2.3.1.85, 2.3.1.86
   D-3-Hydroxyhexanoyl-[acp] + NADP <=> 3-Oxohexanoyl-[acp] + NADPH  (cytosol)
   Genes: pstg:E8M01_23615 or bpe:BP0772 or bpc:BPTD_2844 or bpc:BPTD_0217 or bpe:BP1785 or bgm:CAL15_21985 or bpc:BPTD_1213 or tti:THITH_04725 or bpe:BP0466 or dwd:DSCW_59060 or prf:PeribacterA2_0813 or prh:LT40_02700 or bpe:BP2554 or psab:PSAB_23140 or nmv:NITMOv2_2002 or bpc:BPTD_1125 or ppul:RO07_11710 or hea:HL652_03045 or dwd:DSCW_59070 or bpe:BP1672 or bpc:BPTD_2793 or bpe:BP2441 or bpe:BP0813 or sti:Sthe_3439 or bpe:BP3010 or bpe:BP1668 or bpc:BPTD_1650 or bpe:BP0859 or bpe:BP1128

6. 3-oxo-decanoyl-[acyl-carrier protein] synthase (rxn38486_c), EC 2.3.1.179, 2.3.1.180, 2.3.1.41
   Octanoyl-ACP + Malonyl-acyl-carrierprotein- <=> CO2 + 3-oxodecanoyl-acp + ACP  (cytosol)
   Genes: fjo:Fjoh_4313 or bpe:BP2439

7. (3R)-3-Hydroxydecanoyl-[acyl-carrier-protein]:NADP+ oxidoreductase (rxn31255_c), EC 1.1.1.100, 2.3.1.85, 2.3.1.86
   (R)-3-Hydroxydecanoyl-[acyl-carrier protein] + NADP <=> 3-oxodecanoyl-acp + NADPH + H+  (cytosol)
   Genes: pstg:E8M01_23615 or bpe:BP0772 or bpc:BPTD_2844 or bpc:BPTD_0217 or bpe:BP1785 or bgm:CAL15_21985 or bpc:BPTD_1213 or tti:THITH_04725 or bpe:BP0466 or dwd:DSCW_59060 or prf:PeribacterA2_0813 or prh:LT40_02700 or bpe:BP2554 or psab:PSAB_23140 or nmv:NITMOv2_2002 or bpc:BPTD_1125 or ppul:RO07_11710 or hea:HL652_03045 or dwd:DSCW_59070 or bpe:BP1672 or bpc:BPTD_2793 or bpe:BP2441 or bpe:BP0813 or sti:Sthe_3439 or bpe:BP3010 or bpe:BP1668 or bpc:BPTD_1650 or bpe:BP0859 or bpe:BP1128

8. Beta-Ketoacyl-Acp Synthetase (rxn38490_c), EC 2.3.1.179, 2.3.1.180, 2.3.1.41
   Dodecanoyl-ACP + Malonyl-acyl-carrierprotein- <=> CO2 + 3-oxotetradecanoyl-acp + ACP  (cytosol)
   Genes: fjo:Fjoh_4313 or bpe:BP2439

9. 3-Oxo-Meristoyl-[Acyl-Carrier Protein] Reductase (rxn38492_c), EC 1.1.1.100, 2.3.1.85, 2.3.1.86
   HMA + NADP <=> 3-oxotetradecanoyl-acp + NADPH  (cytosol)
   Genes: pstg:E8M01_23615 or bpe:BP0772 or bpc:BPTD_2844 or bpc:BPTD_0217 or bpe:BP1785 or bgm:CAL15_21985 or bpc:BPTD_1213 or tti:THITH_04725 or bpe:BP0466 or dwd:DSCW_59060 or prf:PeribacterA2_0813 or prh:LT40_02700 or bpe:BP2554 or psab:PSAB_23140 or nmv:NITMOv2_2002 or bpc:BPTD_1125 or ppul:RO07_11710 or hea:HL652_03045 or dwd:DSCW_59070 or bpe:BP1672 or bpc:BPTD_2793 or bpe:BP2441 or bpe:BP0813 or sti:Sthe_3439 or bpe:BP3010 or bpe:BP1668 or bpc:BPTD_1650 or bpe:BP0859 or bpe:BP1128

10. 3-oxo-octanoyl-[acyl-carrier protein] synthase (rxn38485_c), EC 2.3.1.179, 2.3.1.180, 2.3.1.41
   Hexanoyl-ACP + H+ + Malonyl-acyl-carrierprotein- <=> CO2 + 3-oxooctanoyl-acp + ACP  (cytosol)
   Genes: fjo:Fjoh_4313 or bpe:BP2439

11. (3R)-3-Hydroxyoctanoyl-[acyl-carrier-protein]:NADP+ oxidoreductase (rxn31256_c), EC 1.1.1.100, 2.3.1.85, 2.3.1.86
   (R)-3-Hydroxyoctanoyl-[acyl-carrier protein] + NADP <=> 3-oxooctanoyl-acp + NADPH + H+  (cytosol)
   Genes: pstg:E8M01_23615 or bpe:BP0772 or bpc:BPTD_2844 or bpc:BPTD_0217 or bpe:BP1785 or bgm:CAL15_21985 or bpc:BPTD_1213 or tti:THITH_04725 or bpe:BP0466 or dwd:DSCW_59060 or prf:PeribacterA2_0813 or prh:LT40_02700 or bpe:BP2554 or psab:PSAB_23140 or nmv:NITMOv2_2002 or bpc:BPTD_1125 or ppul:RO07_11710 or hea:HL652_03045 or dwd:DSCW_59070 or bpe:BP1672 or bpc:BPTD_2793 or bpe:BP2441 or bpe:BP0813 or sti:Sthe_3439 or bpe:BP3010 or bpe:BP1668 or bpc:BPTD_1650 or bpe:BP0859 or bpe:BP1128

12. Acetoacetyl-[Acyl-Carrier Protein] Synthase (rxn37965_c), EC 2.3.1.179, 2.3.1.180, 2.3.1.41
   Acetyl-ACP + Malonyl-acyl-carrierprotein- <=> CO2 + Acetoacetyl-ACP + ACP  (cytosol)
   Genes: fjo:Fjoh_4313 or bpe:BP2439

13. (3R)-3-Hydroxybutanoyl-[acyl-carrier protein]:NADP+ oxidoreductase (rxn31254_c), EC 1.1.1.100, 2.3.1.85, 2.3.1.86
   (R)-3-Hydroxybutanoyl-[acyl-carrier protein] + NADP <=> Acetoacetyl-ACP + NADPH  (cytosol)
   Genes: pstg:E8M01_23615 or bpe:BP0772 or bpc:BPTD_2844 or bpc:BPTD_0217 or bpe:BP1785 or bgm:CAL15_21985 or bpc:BPTD_1213 or tti:THITH_04725 or bpe:BP0466 or dwd:DSCW_59060 or prf:PeribacterA2_0813 or prh:LT40_02700 or bpe:BP2554 or psab:PSAB_23140 or nmv:NITMOv2_2002 or bpc:BPTD_1125 or ppul:RO07_11710 or hea:HL652_03045 or dwd:DSCW_59070 or bpe:BP1672 or bpc:BPTD_2793 or bpe:BP2441 or bpe:BP0813 or sti:Sthe_3439 or bpe:BP3010 or bpe:BP1668 or bpc:BPTD_1650 or bpe:BP0859 or bpe:BP1128

14. 3-oxo-dodecanoyl-[acyl-carrier protein] synthase (rxn38487_c), EC 2.3.1.179, 2.3.1.180, 2.3.1.41
   Decanoyl-ACP + Malonyl-acyl-carrierprotein- <=> CO2 + 3-oxododecanoyl-acp + ACP  (cytosol)
   Genes: fjo:Fjoh_4313 or bpe:BP2439

15. 3-Oxo-Dodecanoyl-[Acyl-Carrier Protein] Reductase (rxn38489_c), EC 1.1.1.100, 2.3.1.85, 2.3.1.86
   D-3-Hydroxydodecanoyl-[acp] + NADP <=> 3-oxododecanoyl-acp + NADPH  (cytosol)
   Genes: pstg:E8M01_23615 or bpe:BP0772 or bpc:BPTD_2844 or bpc:BPTD_0217 or bpe:BP1785 or bgm:CAL15_21985 or bpc:BPTD_1213 or tti:THITH_04725 or bpe:BP0466 or dwd:DSCW_59060 or prf:PeribacterA2_0813 or prh:LT40_02700 or bpe:BP2554 or psab:PSAB_23140 or nmv:NITMOv2_2002 or bpc:BPTD_1125 or ppul:RO07_11710 or hea:HL652_03045 or dwd:DSCW_59070 or bpe:BP1672 or bpc:BPTD_2793 or bpe:BP2441 or bpe:BP0813 or sti:Sthe_3439 or bpe:BP3010 or bpe:BP1668 or bpc:BPTD_1650 or bpe:BP0859 or bpe:BP1128

16. 3-Oxoacyl-[Acyl-Carrier-Protein] Synthase Homolog (rxn30096_c), EC 2.3.1.-, 2.3.1.179, 2.3.1.41
   hexadecanoyl-acp + H+ + Malonyl-acyl-carrierprotein- <=> 3-Oxostearoyl-[acp] + CO2 + ACP  (cytosol)
   Genes: fjo:Fjoh_4313 or bpe:BP2439

17. Acetyl-Coa Acp Transacylase (rxn30336_c), EC 2.3.1.179, 2.3.1.180, 2.3.1.38
   Acetyl-CoA + ACP <=> CoA + Acetyl-ACP  (cytosol)

18. ACCOACr (rxn38011_c), EC 6.4.1.2
   ATP + Acetyl-CoA + H2CO3 => ADP + Phosphate + H+ + Malonyl-CoA  (cytosol)
   Genes: bpe:BP2996 or bpe:BP0883 or rxy:Rxyl_1572 or bpe:BP2997 or bpe:BP1910 or sje:AAV35_011580 or bpe:BP0889 or bpe:BP3591

19. Acyl-Coenzyme A Ligase (rxn37337_c), EC 6.2.1.3
   Palmitate + ATP + CoA => PPi + AMP + H+ + Palmitoyl-CoA  (cytosol)
   Genes: halm:FCF25_08255 or bgm:CAL15_20670 or bbr:BB0343 or bpe:BP0532 or bxe:Bxe_C0867 or rrs:RoseRS_2094 or bpe:BP2811 or bpc:BPTD_2822 or rca:Rcas_1775 or bpe:BP1099

20. C-acyltransferase(decarboxylating, oxoacyl- and enoyl-reducing) (rxn31275_c), EC 1.3.1.9, 2.3.1.86
   NAD + Myristoyl-ACP <=> (2E)-Tetradecenoyl-[acp] + NADH + 2 H+  (cytosol)
   Genes: bpe:BP1002 or bpe:BP3215

21. C-acyltransferase(decarboxylating, oxoacyl- and enoyl-reducing and (rxn30116_c), EC 1.3.1.10, 2.3.1.85
   NADP + Myristoyl-ACP <=> NADPH + 2 H+ + (2E)-Tetradecenoyl-[acp]  (cytosol)
   Genes: bpe:BP1002 or bpe:BP3215

22. Fatty-Acid Synthase (rxn31326_c), EC 2.3.1.85, 2.3.1.86, 4.2.1.59
   HMA <=> H2O + (2E)-Tetradecenoyl-[acp]  (cytosol)
   Genes: bpe:BP1430

23. Fatty-Acid Synthase (rxn31323_c), EC 2.3.1.85, 2.3.1.86, 4.2.1.58
   (R)-3-Hydroxyoctanoyl-[acyl-carrier protein] <=> H2O + (2E)-Octenoyl-[acp]  (cytosol)
   Genes: bpe:BP1430

24. Enoyl-[Acyl-Carrier-Protein] Reductase (Nadph) (N-C8:0) (rxn34718_c), EC 1.3.1.10, 1.3.1.39, 2.3.1.85
   (2E)-Octenoyl-[acp] + NADPH + H+ <=> NADP + Octanoyl-ACP  (cytosol)
   Genes: bpe:BP1002 or bpe:BP3215

25. Trans Oct-2-Enoyl-[Acp] Reductase (rxn25746_c), EC 1.3.1.9, 2.3.1.86
   NAD + Octanoyl-ACP <=> NADH + H+ + (2E)-Octenoyl-[acp]  (cytosol)
   Genes: bpe:BP1002 or bpe:BP3215

26. Fatty-Acid Synthase (rxn31322_c), EC 2.3.1.85, 2.3.1.86, 4.2.1.58
   D-3-Hydroxyhexanoyl-[acp] <=> H2O + (2E)-Hexenoyl-[acp]  (cytosol)
   Genes: bpe:BP1430

27. Enoyl-[Acyl-Carrier-Protein] Reductase (Nadph) (N-C6:0) (rxn34717_c), EC 1.3.1.10, 1.3.1.39, 2.3.1.85
   (2E)-Hexenoyl-[acp] + NADPH + H+ <=> NADP + Hexanoyl-ACP  (cytosol)
   Genes: bpe:BP1002 or bpe:BP3215

28. Trans Hex-2-Enoyl-[Acp]-Reductase (rxn25745_c), EC 1.3.1.9, 2.3.1.86
   NAD + Hexanoyl-ACP <=> NADH + H+ + (2E)-Hexenoyl-[acp]  (cytosol)
   Genes: bpe:BP1002 or bpe:BP3215

29. Fatty-Acid Synthase (rxn31324_c), EC 2.3.1.85, 2.3.1.86, 4.2.1.58
   (R)-3-Hydroxydecanoyl-[acyl-carrier protein] <=> H2O + H+ + (2E)-Decenoyl-[acp]  (cytosol)
   Genes: bpe:BP1430

30. 2enoyl-acp reductase (c10:0) (rxn31272_c), EC 1.3.1.9, 2.3.1.86
   NAD + Decanoyl-ACP <=> (2E)-Decenoyl-[acp] + NADH + 2 H+  (cytosol)
   Genes: bpe:BP1002 or bpe:BP3215

31. Enoyl-[Acyl-Carrier-Protein] Reductase (Nadph) (N-C10:0) (rxn34709_c), EC 1.3.1.10, 2.3.1.85
   NADPH + 2 H+ + (2E)-Decenoyl-[acp] <=> NADP + Decanoyl-ACP  (cytosol)
   Genes: bpe:BP1002 or bpe:BP3215

32. Crotonoyl-[Acyl-Carrier-Protein] Hydratase (rxn31321_c), EC 4.2.1.58
   (R)-3-Hydroxybutanoyl-[acyl-carrier protein] <=> H2O + But-2-enoyl-[acyl-carrier protein]  (cytosol)
   Genes: bpe:BP1430

33. 2enoyl-acp reductase (c4:0) (rxn31253_c), EC 1.3.1.9, 2.3.1.86
   NAD + Butyryl-ACP <=> But-2-enoyl-[acyl-carrier protein] + NADH + 2 H+  (cytosol)
   Genes: bpe:BP1002 or bpe:BP3215

34. Enoyl-[Acyl-Carrier-Protein] Reductase (Nadph) (N-C4:0) (rxn34716_c), EC 1.3.1.10
   NADPH + 2 H+ + But-2-enoyl-[acyl-carrier protein] <=> NADP + Butyryl-ACP  (cytosol)
   Genes: bpe:BP1002 or bpe:BP3215

35. Fatty-Acid Synthase (rxn31325_c), EC 2.3.1.85, 2.3.1.86, 4.2.1.58
   D-3-Hydroxydodecanoyl-[acp] <=> H2O + (2E)-Dodecenoyl-[acp]  (cytosol)
   Genes: bpe:BP1430

36. Trans Dodec-2-Enoyl-[Acp] Reductase (rxn25749_c), EC 1.3.1.9, 2.3.1.86
   NAD + Dodecanoyl-ACP <=> (2E)-Dodecenoyl-[acp] + NADH + 2 H+  (cytosol)
   Genes: bpe:BP1002 or bpe:BP3215

37. Enoyl-[Acyl-Carrier-Protein] Reductase (Nadph) (N-C12:0) (rxn34710_c), EC 1.3.1.10, 1.3.1.39, 2.3.1.85
   NADPH + 2 H+ + (2E)-Dodecenoyl-[acp] <=> NADP + Dodecanoyl-ACP  (cytosol)
   Genes: bpe:BP1002 or bpe:BP3215

38. Fatty-Acid Synthase (rxn31327_c), EC 2.3.1.85, 2.3.1.86, 4.2.1.61
   2 H+ + R-3-hydroxypalmitoyl-acyl-carrierprotein- <=> H2O + (2E)-Hexadecenoyl-[acp]  (cytosol)
   Genes: bpe:BP1430

39. Hexadecanoyl-[Acyl-Carrier Protein:Malonyl-Coa (rxn31887_c), EC 1.3.1.10, 2.3.1.85
   (2E)-Hexadecenoyl-[acp] + NADPH + H+ <=> NADP + hexadecanoyl-acp  (cytosol)
   Genes: bpe:BP1002 or bpe:BP3215

40. 2enoyl-acp reductase (c16:0) (rxn31277_c), EC 1.3.1.9, 2.3.1.86
   NAD + hexadecanoyl-acp <=> NADH + H+ + (2E)-Hexadecenoyl-[acp]  (cytosol)
   Genes: bpe:BP1002 or bpe:BP3215

Genes: pstg:E8M01_23615, bpe:BP0772, bpc:BPTD_2844, bpc:BPTD_0217, bpe:BP1785, bgm:CAL15_21985, bpc:BPTD_1213, tti:THITH_04725, bpe:BP0466, dwd:DSCW_59060, prf:PeribacterA2_0813, prh:LT40_02700, bpe:BP2554, psab:PSAB_23140, nmv:NITMOv2_2002, bpc:BPTD_1125, ppul:RO07_11710, hea:HL652_03045, dwd:DSCW_59070, bpe:BP1672, bpc:BPTD_2793, bpe:BP2441, bpe:BP0813, sti:Sthe_3439, bpe:BP3010, bpe:BP1668, bpc:BPTD_1650, bpe:BP0859, bpe:BP1128, bpe:BP2996, bpe:BP0883, rxy:Rxyl_1572, bpe:BP2997, bpe:BP1910, sje:AAV35_011580, bpe:BP0889, bpe:BP3591, bpe:BP2442, fjo:Fjoh_4313, bpe:BP2439, halm:FCF25_08255, bgm:CAL15_20670, bbr:BB0343, bpe:BP0532, bxe:Bxe_C0867, rrs:RoseRS_2094, bpe:BP2811, bpc:BPTD_2822, rca:Rcas_1775, bpe:BP1099, bpe:BP1002, bpe:BP3215, bpe:BP1430